Porphyrin and chlorophyll metabolism in Blattabacterium sp. (Blatta orientalis) str. Tarazona
Subsystem of Path2Models BMID000000142541, a genome-scale metabolic model of Blattabacterium sp. (Blatta orientalis) str. Tarazona. It holds 3 reactions and 3 genes.
The model assigns no subsystems; reactions are grouped by the KEGG pathway of their KEGG reaction, so a group may be only a fragment of its pathway. Arrows are two-way because the pipeline did not curate directions.

1. Fe(II):oxygen oxidoreductase, EC 1.16.3.1
   4 H(+) + 4 Fe(2+) + dioxygen ⇌ 4 Fe(3+) + 2 H2O  (intracellular)
   Genes: BLBBOR_214
   KEGG R00078

2. Hydroxymethylbilane hydro-lyase(cyclizing), EC 4.2.1.75
   H2O + uroporphyrinogen III(8-) ⇌ preuroporphyrinogen(8-)  (intracellular)
   Genes: BLBBOR_289
   KEGG R03165

3. L-glutamate:tRNA(Glu) ligase (AMP-forming), EC 6.1.1.17, 6.1.1.24
   ATP + L-glutamate + tRNA(Glu) ⇌ diphosphate(3-) + AMP + L-glutamyl-tRNA(Glu)  (intracellular)
   Genes: BLBBOR_335
   KEGG R05578